Water-water cycle in an organism or community that the file does not name (part 155 of 206)
Subsystem of Model Exported from COBRA Toolbox (emilpaulitz/PCM), a genome-scale metabolic model of an organism or community that the file does not name. It holds 4779 reactions and 70 genes.

3577. photosystem II, EC 1.10.3.9
   2 H2O, water [chloroplast] + 4 H+, proton [chloroplast] + 4 Photon [chloroplast] + 2 Plastoquinone-9 [chloroplast] + 0.00847227 prot_G00024 [chloroplast] + 0.00585607 prot_G00137 [chloroplast] + 0.00852701 prot_G00232 [chloroplast] + 0.0043989 prot_G00284 [chloroplast] + 0.00411388 prot_G00503 [chloroplast] + 0.00354605 prot_G00579 [chloroplast] + 0.0105973 prot_G00800 [chloroplast] + 0.00334461 prot_G00816 [chloroplast] + 0.00747528 prot_G01199 [chloroplast] + 0.0118793 prot_G01575 [chloroplast] + 0.0033811 prot_G01664 [chloroplast] + 0.0167511 prot_G01767 [chloroplast] + 0.014829 prot_G01779 [chloroplast] + 0.0144323 prot_P56761 [chloroplast] + 0.00342562 prot_P56779 [chloroplast] + 0.00150243 prot_P56781 [chloroplast] + 0.0025454 prot_P56782 [chloroplast] + 0.00239724 prot_P56790 [chloroplast] + 0.00163125 prot_P60129 [chloroplast] + 0.00139477 prot_P61839 [chloroplast] + 0.00161446 prot_P62095 [chloroplast] + 0.00152104 prot_P62100 [chloroplast] + 0.00138054 prot_P62109 [chloroplast] + 0.00172321 prot_P62113 [chloroplast] => O2, oxygen [chloroplast] + 4 H+, proton [thylakoidLumen] + 2 Plastoquinol-9 [chloroplast]
   Genes: ATTanz_1_CG10110 and ATTanz_1_CG10430 and ATTanz_1_CG11260 and ATTanz_1_CG11350 and ATTanz_1_1G15490 and ATTanz_1_1G42390 and ATTanz_1_1G59910 and ATTanz_1_1G70640 and ATTanz_1_2G14190 and ATTanz_1_2G29960 and ATTanz_1_3G30260 and ATTanz_1_3G46540 and ATTanz_1_4G14150 and AtCg00070 and AtCg00080 and AtCg00220 and AtCg00270 and AtCg00300 and AtCg00550 and AtCg00560 and AtCg00570 and AtCg00580 and AtCg00690 and AtCg00700

3578. photosystem II, EC 1.10.3.9
   2 H2O, water [chloroplast] + 4 H+, proton [chloroplast] + 4 Photon [chloroplast] + 2 Plastoquinone-9 [chloroplast] + 0.00847227 prot_G00024 [chloroplast] + 0.00585607 prot_G00137 [chloroplast] + 0.00852701 prot_G00232 [chloroplast] + 0.0043989 prot_G00284 [chloroplast] + 0.00411388 prot_G00503 [chloroplast] + 0.00354605 prot_G00579 [chloroplast] + 0.0105973 prot_G00800 [chloroplast] + 0.00334461 prot_G00816 [chloroplast] + 0.00747528 prot_G01199 [chloroplast] + 0.0118793 prot_G01575 [chloroplast] + 0.0170967 prot_G01673 [chloroplast] + 0.0033811 prot_G01765 [chloroplast] + 0.014829 prot_G01779 [chloroplast] + 0.0144323 prot_P56761 [chloroplast] + 0.00342562 prot_P56779 [chloroplast] + 0.00150243 prot_P56781 [chloroplast] + 0.0025454 prot_P56782 [chloroplast] + 0.00239724 prot_P56790 [chloroplast] + 0.00163125 prot_P60129 [chloroplast] + 0.00139477 prot_P61839 [chloroplast] + 0.00161446 prot_P62095 [chloroplast] + 0.00152104 prot_P62100 [chloroplast] + 0.00138054 prot_P62109 [chloroplast] + 0.00172321 prot_P62113 [chloroplast] => O2, oxygen [chloroplast] + 4 H+, proton [thylakoidLumen] + 2 Plastoquinol-9 [chloroplast]
   Genes: ATTanz_1_CG10110 and ATTanz_1_CG10430 and ATTanz_1_CG11250 and ATTanz_1_CG11360 and ATTanz_1_1G15490 and ATTanz_1_1G42390 and ATTanz_1_1G59910 and ATTanz_1_1G70640 and ATTanz_1_2G14190 and ATTanz_1_2G29960 and ATTanz_1_3G30260 and ATTanz_1_3G46540 and ATTanz_1_4G14150 and AtCg00070 and AtCg00080 and AtCg00220 and AtCg00270 and AtCg00300 and AtCg00550 and AtCg00560 and AtCg00570 and AtCg00580 and AtCg00690 and AtCg00700

3579. photosystem II, EC 1.10.3.9
   2 H2O, water [chloroplast] + 4 H+, proton [chloroplast] + 4 Photon [chloroplast] + 2 Plastoquinone-9 [chloroplast] + 0.00847227 prot_G00024 [chloroplast] + 0.00585607 prot_G00137 [chloroplast] + 0.00852701 prot_G00232 [chloroplast] + 0.0043989 prot_G00284 [chloroplast] + 0.00411388 prot_G00503 [chloroplast] + 0.00354605 prot_G00579 [chloroplast] + 0.00334461 prot_G00816 [chloroplast] + 0.00721216 prot_G01079 [chloroplast] + 0.0106338 prot_G01365 [chloroplast] + 0.0118793 prot_G01575 [chloroplast] + 0.0033811 prot_G01684 [chloroplast] + 0.0266649 prot_G01698 [chloroplast] + 0.0170967 prot_G01717 [chloroplast] + 0.0144323 prot_P56761 [chloroplast] + 0.00342562 prot_P56779 [chloroplast] + 0.00150243 prot_P56781 [chloroplast] + 0.0025454 prot_P56782 [chloroplast] + 0.00239724 prot_P56790 [chloroplast] + 0.00163125 prot_P60129 [chloroplast] + 0.00139477 prot_P61839 [chloroplast] + 0.00161446 prot_P62095 [chloroplast] + 0.00152104 prot_P62100 [chloroplast] + 0.00138054 prot_P62109 [chloroplast] + 0.00172321 prot_P62113 [chloroplast] => O2, oxygen [chloroplast] + 4 H+, proton [thylakoidLumen] + 2 Plastoquinol-9 [chloroplast]
   Genes: ATTanz_1_CG10110 and ATTanz_1_CG10540 and ATTanz_1_CG11150 and ATTanz_1_CG11570 and ATTanz_1_1G15490 and ATTanz_1_1G42390 and ATTanz_1_1G59910 and ATTanz_1_1G70640 and ATTanz_1_2G14190 and ATTanz_1_2G29960 and ATTanz_1_3G30260 and ATTanz_1_4G28350 and ATTanz_1_5G66040 and AtCg00070 and AtCg00080 and AtCg00220 and AtCg00270 and AtCg00300 and AtCg00550 and AtCg00560 and AtCg00570 and AtCg00580 and AtCg00690 and AtCg00700

3580. photosystem II, EC 1.10.3.9
   2 H2O, water [chloroplast] + 4 H+, proton [chloroplast] + 4 Photon [chloroplast] + 2 Plastoquinone-9 [chloroplast] + 0.00847227 prot_G00024 [chloroplast] + 0.00585607 prot_G00137 [chloroplast] + 0.00852701 prot_G00232 [chloroplast] + 0.0043989 prot_G00284 [chloroplast] + 0.00411388 prot_G00503 [chloroplast] + 0.00354605 prot_G00579 [chloroplast] + 0.0105973 prot_G00800 [chloroplast] + 0.00334461 prot_G00816 [chloroplast] + 0.00747528 prot_G01199 [chloroplast] + 0.0118793 prot_G01575 [chloroplast] + 0.0170967 prot_G01731 [chloroplast] + 0.0033811 prot_G01740 [chloroplast] + 0.014829 prot_G01779 [chloroplast] + 0.0144323 prot_P56761 [chloroplast] + 0.00342562 prot_P56779 [chloroplast] + 0.00150243 prot_P56781 [chloroplast] + 0.0025454 prot_P56782 [chloroplast] + 0.00239724 prot_P56790 [chloroplast] + 0.00163125 prot_P60129 [chloroplast] + 0.00139477 prot_P61839 [chloroplast] + 0.00161446 prot_P62095 [chloroplast] + 0.00152104 prot_P62100 [chloroplast] + 0.00138054 prot_P62109 [chloroplast] + 0.00172321 prot_P62113 [chloroplast] => O2, oxygen [chloroplast] + 4 H+, proton [thylakoidLumen] + 2 Plastoquinol-9 [chloroplast]
   Genes: ATTanz_1_CG10110 and ATTanz_1_CG10430 and ATTanz_1_CG11160 and ATTanz_1_CG11450 and ATTanz_1_1G15490 and ATTanz_1_1G42390 and ATTanz_1_1G59910 and ATTanz_1_1G70640 and ATTanz_1_2G14190 and ATTanz_1_2G29960 and ATTanz_1_3G30260 and ATTanz_1_3G46540 and ATTanz_1_4G14150 and AtCg00070 and AtCg00080 and AtCg00220 and AtCg00270 and AtCg00300 and AtCg00550 and AtCg00560 and AtCg00570 and AtCg00580 and AtCg00690 and AtCg00700

3581. photosystem II, EC 1.10.3.9
   2 H2O, water [chloroplast] + 4 H+, proton [chloroplast] + 4 Photon [chloroplast] + 2 Plastoquinone-9 [chloroplast] + 0.00847227 prot_G00024 [chloroplast] + 0.00585607 prot_G00137 [chloroplast] + 0.00852701 prot_G00232 [chloroplast] + 0.0043989 prot_G00284 [chloroplast] + 0.00411388 prot_G00503 [chloroplast] + 0.00354605 prot_G00579 [chloroplast] + 0.0105973 prot_G00800 [chloroplast] + 0.00334461 prot_G00816 [chloroplast] + 0.00747528 prot_G01199 [chloroplast] + 0.0118793 prot_G01575 [chloroplast] + 0.0170967 prot_G01717 [chloroplast] + 0.0033811 prot_G01722 [chloroplast] + 0.014829 prot_G01779 [chloroplast] + 0.0144323 prot_P56761 [chloroplast] + 0.00342562 prot_P56779 [chloroplast] + 0.00150243 prot_P56781 [chloroplast] + 0.0025454 prot_P56782 [chloroplast] + 0.00239724 prot_P56790 [chloroplast] + 0.00163125 prot_P60129 [chloroplast] + 0.00139477 prot_P61839 [chloroplast] + 0.00161446 prot_P62095 [chloroplast] + 0.00152104 prot_P62100 [chloroplast] + 0.00138054 prot_P62109 [chloroplast] + 0.00172321 prot_P62113 [chloroplast] => O2, oxygen [chloroplast] + 4 H+, proton [thylakoidLumen] + 2 Plastoquinol-9 [chloroplast]
   Genes: ATTanz_1_CG10110 and ATTanz_1_CG10430 and ATTanz_1_CG11150 and ATTanz_1_CG11460 and ATTanz_1_1G15490 and ATTanz_1_1G42390 and ATTanz_1_1G59910 and ATTanz_1_1G70640 and ATTanz_1_2G14190 and ATTanz_1_2G29960 and ATTanz_1_3G30260 and ATTanz_1_3G46540 and ATTanz_1_4G14150 and AtCg00070 and AtCg00080 and AtCg00220 and AtCg00270 and AtCg00300 and AtCg00550 and AtCg00560 and AtCg00570 and AtCg00580 and AtCg00690 and AtCg00700

3582. photosystem II, EC 1.10.3.9
   2 H2O, water [chloroplast] + 4 H+, proton [chloroplast] + 4 Photon [chloroplast] + 2 Plastoquinone-9 [chloroplast] + 0.00847227 prot_G00024 [chloroplast] + 0.00585607 prot_G00137 [chloroplast] + 0.00852701 prot_G00232 [chloroplast] + 0.0043989 prot_G00284 [chloroplast] + 0.00411388 prot_G00503 [chloroplast] + 0.00354605 prot_G00579 [chloroplast] + 0.0105973 prot_G00800 [chloroplast] + 0.00334461 prot_G00816 [chloroplast] + 0.00747528 prot_G01199 [chloroplast] + 0.0266649 prot_G01619 [chloroplast] + 0.0033811 prot_G01664 [chloroplast] + 0.0118793 prot_G01726 [chloroplast] + 0.0167511 prot_G01767 [chloroplast] + 0.0144323 prot_P56761 [chloroplast] + 0.00342562 prot_P56779 [chloroplast] + 0.00150243 prot_P56781 [chloroplast] + 0.0025454 prot_P56782 [chloroplast] + 0.00239724 prot_P56790 [chloroplast] + 0.00163125 prot_P60129 [chloroplast] + 0.00139477 prot_P61839 [chloroplast] + 0.00161446 prot_P62095 [chloroplast] + 0.00152104 prot_P62100 [chloroplast] + 0.00138054 prot_P62109 [chloroplast] + 0.00172321 prot_P62113 [chloroplast] => O2, oxygen [chloroplast] + 4 H+, proton [thylakoidLumen] + 2 Plastoquinol-9 [chloroplast]
   Genes: ATTanz_1_CG10040 and ATTanz_1_CG10500 and ATTanz_1_CG11260 and ATTanz_1_CG11350 and ATTanz_1_1G15490 and ATTanz_1_1G42390 and ATTanz_1_1G59910 and ATTanz_1_1G70640 and ATTanz_1_2G14190 and ATTanz_1_2G29960 and ATTanz_1_3G30260 and ATTanz_1_3G46540 and ATTanz_1_4G14150 and AtCg00070 and AtCg00080 and AtCg00220 and AtCg00270 and AtCg00300 and AtCg00550 and AtCg00560 and AtCg00570 and AtCg00580 and AtCg00690 and AtCg00700

3583. photosystem II, EC 1.10.3.9
   2 H2O, water [chloroplast] + 4 H+, proton [chloroplast] + 4 Photon [chloroplast] + 2 Plastoquinone-9 [chloroplast] + 0.00847227 prot_G00024 [chloroplast] + 0.00585607 prot_G00137 [chloroplast] + 0.00852701 prot_G00232 [chloroplast] + 0.0043989 prot_G00284 [chloroplast] + 0.00411388 prot_G00503 [chloroplast] + 0.00354605 prot_G00579 [chloroplast] + 0.0105973 prot_G00800 [chloroplast] + 0.00334461 prot_G00816 [chloroplast] + 0.00747528 prot_G01199 [chloroplast] + 0.0266649 prot_G01619 [chloroplast] + 0.0170967 prot_G01673 [chloroplast] + 0.0118793 prot_G01726 [chloroplast] + 0.0033811 prot_G01765 [chloroplast] + 0.0144323 prot_P56761 [chloroplast] + 0.00342562 prot_P56779 [chloroplast] + 0.00150243 prot_P56781 [chloroplast] + 0.0025454 prot_P56782 [chloroplast] + 0.00239724 prot_P56790 [chloroplast] + 0.00163125 prot_P60129 [chloroplast] + 0.00139477 prot_P61839 [chloroplast] + 0.00161446 prot_P62095 [chloroplast] + 0.00152104 prot_P62100 [chloroplast] + 0.00138054 prot_P62109 [chloroplast] + 0.00172321 prot_P62113 [chloroplast] => O2, oxygen [chloroplast] + 4 H+, proton [thylakoidLumen] + 2 Plastoquinol-9 [chloroplast]
   Genes: ATTanz_1_CG10040 and ATTanz_1_CG10500 and ATTanz_1_CG11250 and ATTanz_1_CG11360 and ATTanz_1_1G15490 and ATTanz_1_1G42390 and ATTanz_1_1G59910 and ATTanz_1_1G70640 and ATTanz_1_2G14190 and ATTanz_1_2G29960 and ATTanz_1_3G30260 and ATTanz_1_3G46540 and ATTanz_1_4G14150 and AtCg00070 and AtCg00080 and AtCg00220 and AtCg00270 and AtCg00300 and AtCg00550 and AtCg00560 and AtCg00570 and AtCg00580 and AtCg00690 and AtCg00700

3584. photosystem II, EC 1.10.3.9
   2 H2O, water [chloroplast] + 4 H+, proton [chloroplast] + 4 Photon [chloroplast] + 2 Plastoquinone-9 [chloroplast] + 0.00847227 prot_G00024 [chloroplast] + 0.00585607 prot_G00137 [chloroplast] + 0.00852701 prot_G00232 [chloroplast] + 0.0043989 prot_G00284 [chloroplast] + 0.00411388 prot_G00503 [chloroplast] + 0.00354605 prot_G00579 [chloroplast] + 0.0105973 prot_G00800 [chloroplast] + 0.00334461 prot_G00816 [chloroplast] + 0.00747528 prot_G01199 [chloroplast] + 0.0266649 prot_G01619 [chloroplast] + 0.0118793 prot_G01726 [chloroplast] + 0.0170967 prot_G01731 [chloroplast] + 0.0033811 prot_G01740 [chloroplast] + 0.0144323 prot_P56761 [chloroplast] + 0.00342562 prot_P56779 [chloroplast] + 0.00150243 prot_P56781 [chloroplast] + 0.0025454 prot_P56782 [chloroplast] + 0.00239724 prot_P56790 [chloroplast] + 0.00163125 prot_P60129 [chloroplast] + 0.00139477 prot_P61839 [chloroplast] + 0.00161446 prot_P62095 [chloroplast] + 0.00152104 prot_P62100 [chloroplast] + 0.00138054 prot_P62109 [chloroplast] + 0.00172321 prot_P62113 [chloroplast] => O2, oxygen [chloroplast] + 4 H+, proton [thylakoidLumen] + 2 Plastoquinol-9 [chloroplast]
   Genes: ATTanz_1_CG10040 and ATTanz_1_CG10500 and ATTanz_1_CG11160 and ATTanz_1_CG11450 and ATTanz_1_1G15490 and ATTanz_1_1G42390 and ATTanz_1_1G59910 and ATTanz_1_1G70640 and ATTanz_1_2G14190 and ATTanz_1_2G29960 and ATTanz_1_3G30260 and ATTanz_1_3G46540 and ATTanz_1_4G14150 and AtCg00070 and AtCg00080 and AtCg00220 and AtCg00270 and AtCg00300 and AtCg00550 and AtCg00560 and AtCg00570 and AtCg00580 and AtCg00690 and AtCg00700

3585. photosystem II, EC 1.10.3.9
   2 H2O, water [chloroplast] + 4 H+, proton [chloroplast] + 4 Photon [chloroplast] + 2 Plastoquinone-9 [chloroplast] + 0.00847227 prot_G00024 [chloroplast] + 0.00585607 prot_G00137 [chloroplast] + 0.00852701 prot_G00232 [chloroplast] + 0.0043989 prot_G00284 [chloroplast] + 0.00411388 prot_G00503 [chloroplast] + 0.00354605 prot_G00579 [chloroplast] + 0.0105973 prot_G00800 [chloroplast] + 0.00334461 prot_G00816 [chloroplast] + 0.00747528 prot_G01199 [chloroplast] + 0.0266649 prot_G01619 [chloroplast] + 0.0170967 prot_G01717 [chloroplast] + 0.0033811 prot_G01722 [chloroplast] + 0.0118793 prot_G01726 [chloroplast] + 0.0144323 prot_P56761 [chloroplast] + 0.00342562 prot_P56779 [chloroplast] + 0.00150243 prot_P56781 [chloroplast] + 0.0025454 prot_P56782 [chloroplast] + 0.00239724 prot_P56790 [chloroplast] + 0.00163125 prot_P60129 [chloroplast] + 0.00139477 prot_P61839 [chloroplast] + 0.00161446 prot_P62095 [chloroplast] + 0.00152104 prot_P62100 [chloroplast] + 0.00138054 prot_P62109 [chloroplast] + 0.00172321 prot_P62113 [chloroplast] => O2, oxygen [chloroplast] + 4 H+, proton [thylakoidLumen] + 2 Plastoquinol-9 [chloroplast]
   Genes: ATTanz_1_CG10040 and ATTanz_1_CG10500 and ATTanz_1_CG11150 and ATTanz_1_CG11460 and ATTanz_1_1G15490 and ATTanz_1_1G42390 and ATTanz_1_1G59910 and ATTanz_1_1G70640 and ATTanz_1_2G14190 and ATTanz_1_2G29960 and ATTanz_1_3G30260 and ATTanz_1_3G46540 and ATTanz_1_4G14150 and AtCg00070 and AtCg00080 and AtCg00220 and AtCg00270 and AtCg00300 and AtCg00550 and AtCg00560 and AtCg00570 and AtCg00580 and AtCg00690 and AtCg00700

3586. photosystem II, EC 1.10.3.9
   2 H2O, water [chloroplast] + 4 H+, proton [chloroplast] + 4 Photon [chloroplast] + 2 Plastoquinone-9 [chloroplast] + 0.00847227 prot_G00024 [chloroplast] + 0.00585607 prot_G00137 [chloroplast] + 0.00852701 prot_G00232 [chloroplast] + 0.0043989 prot_G00284 [chloroplast] + 0.00411388 prot_G00503 [chloroplast] + 0.00354605 prot_G00579 [chloroplast] + 0.0105973 prot_G00800 [chloroplast] + 0.00334461 prot_G00816 [chloroplast] + 0.00747528 prot_G01199 [chloroplast] + 0.0106965 prot_G01588 [chloroplast] + 0.0033811 prot_G01636 [chloroplast] + 0.0266649 prot_G01696 [chloroplast] + 0.0170967 prot_G01717 [chloroplast] + 0.0144323 prot_P56761 [chloroplast] + 0.00342562 prot_P56779 [chloroplast] + 0.00150243 prot_P56781 [chloroplast] + 0.0025454 prot_P56782 [chloroplast] + 0.00239724 prot_P56790 [chloroplast] + 0.00163125 prot_P60129 [chloroplast] + 0.00139477 prot_P61839 [chloroplast] + 0.00161446 prot_P62095 [chloroplast] + 0.00152104 prot_P62100 [chloroplast] + 0.00138054 prot_P62109 [chloroplast] + 0.00172321 prot_P62113 [chloroplast] => O2, oxygen [chloroplast] + 4 H+, proton [thylakoidLumen] + 2 Plastoquinol-9 [chloroplast]
   Genes: ATTanz_1_CG10360 and ATTanz_1_CG10590 and ATTanz_1_CG11040 and ATTanz_1_CG11150 and ATTanz_1_1G15490 and ATTanz_1_1G42390 and ATTanz_1_1G59910 and ATTanz_1_1G70640 and ATTanz_1_2G14190 and ATTanz_1_2G29960 and ATTanz_1_3G30260 and ATTanz_1_3G46540 and ATTanz_1_4G14150 and AtCg00070 and AtCg00080 and AtCg00220 and AtCg00270 and AtCg00300 and AtCg00550 and AtCg00560 and AtCg00570 and AtCg00580 and AtCg00690 and AtCg00700

3587. photosystem II, EC 1.10.3.9
   2 H2O, water [chloroplast] + 4 H+, proton [chloroplast] + 4 Photon [chloroplast] + 2 Plastoquinone-9 [chloroplast] + 0.00847227 prot_G00024 [chloroplast] + 0.00585607 prot_G00137 [chloroplast] + 0.00852701 prot_G00232 [chloroplast] + 0.0043989 prot_G00284 [chloroplast] + 0.00411388 prot_G00503 [chloroplast] + 0.00354605 prot_G00579 [chloroplast] + 0.0105973 prot_G00800 [chloroplast] + 0.00334461 prot_G00816 [chloroplast] + 0.00747528 prot_G01199 [chloroplast] + 0.0106965 prot_G01588 [chloroplast] + 0.0170967 prot_G01601 [chloroplast] + 0.0266649 prot_G01696 [chloroplast] + 0.0033811 prot_G01740 [chloroplast] + 0.0144323 prot_P56761 [chloroplast] + 0.00342562 prot_P56779 [chloroplast] + 0.00150243 prot_P56781 [chloroplast] + 0.0025454 prot_P56782 [chloroplast] + 0.00239724 prot_P56790 [chloroplast] + 0.00163125 prot_P60129 [chloroplast] + 0.00139477 prot_P61839 [chloroplast] + 0.00161446 prot_P62095 [chloroplast] + 0.00152104 prot_P62100 [chloroplast] + 0.00138054 prot_P62109 [chloroplast] + 0.00172321 prot_P62113 [chloroplast] => O2, oxygen [chloroplast] + 4 H+, proton [thylakoidLumen] + 2 Plastoquinol-9 [chloroplast]
   Genes: ATTanz_1_CG10360 and ATTanz_1_CG10590 and ATTanz_1_CG11030 and ATTanz_1_CG11160 and ATTanz_1_1G15490 and ATTanz_1_1G42390 and ATTanz_1_1G59910 and ATTanz_1_1G70640 and ATTanz_1_2G14190 and ATTanz_1_2G29960 and ATTanz_1_3G30260 and ATTanz_1_3G46540 and ATTanz_1_4G14150 and AtCg00070 and AtCg00080 and AtCg00220 and AtCg00270 and AtCg00300 and AtCg00550 and AtCg00560 and AtCg00570 and AtCg00580 and AtCg00690 and AtCg00700

3588. photosystem II, EC 1.10.3.9
   2 H2O, water [chloroplast] + 4 H+, proton [chloroplast] + 4 Photon [chloroplast] + 2 Plastoquinone-9 [chloroplast] + 0.00847227 prot_G00024 [chloroplast] + 0.00585607 prot_G00137 [chloroplast] + 0.00852701 prot_G00232 [chloroplast] + 0.0043989 prot_G00284 [chloroplast] + 0.00411388 prot_G00503 [chloroplast] + 0.00354605 prot_G00579 [chloroplast] + 0.0105973 prot_G00800 [chloroplast] + 0.00334461 prot_G00816 [chloroplast] + 0.00747528 prot_G01199 [chloroplast] + 0.0033811 prot_G01568 [chloroplast] + 0.0106965 prot_G01588 [chloroplast] + 0.0170967 prot_G01673 [chloroplast] + 0.0266649 prot_G01696 [chloroplast] + 0.0144323 prot_P56761 [chloroplast] + 0.00342562 prot_P56779 [chloroplast] + 0.00150243 prot_P56781 [chloroplast] + 0.0025454 prot_P56782 [chloroplast] + 0.00239724 prot_P56790 [chloroplast] + 0.00163125 prot_P60129 [chloroplast] + 0.00139477 prot_P61839 [chloroplast] + 0.00161446 prot_P62095 [chloroplast] + 0.00152104 prot_P62100 [chloroplast] + 0.00138054 prot_P62109 [chloroplast] + 0.00172321 prot_P62113 [chloroplast] => O2, oxygen [chloroplast] + 4 H+, proton [thylakoidLumen] + 2 Plastoquinol-9 [chloroplast]
   Genes: ATTanz_1_CG10360 and ATTanz_1_CG10590 and ATTanz_1_CG10940 and ATTanz_1_CG11250 and ATTanz_1_1G15490 and ATTanz_1_1G42390 and ATTanz_1_1G59910 and ATTanz_1_1G70640 and ATTanz_1_2G14190 and ATTanz_1_2G29960 and ATTanz_1_3G30260 and ATTanz_1_3G46540 and ATTanz_1_4G14150 and AtCg00070 and AtCg00080 and AtCg00220 and AtCg00270 and AtCg00300 and AtCg00550 and AtCg00560 and AtCg00570 and AtCg00580 and AtCg00690 and AtCg00700

3589. photosystem II, EC 1.10.3.9
   2 H2O, water [chloroplast] + 4 H+, proton [chloroplast] + 4 Photon [chloroplast] + 2 Plastoquinone-9 [chloroplast] + 0.00847227 prot_G00024 [chloroplast] + 0.00585607 prot_G00137 [chloroplast] + 0.00852701 prot_G00232 [chloroplast] + 0.0043989 prot_G00284 [chloroplast] + 0.00411388 prot_G00503 [chloroplast] + 0.00354605 prot_G00579 [chloroplast] + 0.0105973 prot_G00800 [chloroplast] + 0.00334461 prot_G00816 [chloroplast] + 0.00747528 prot_G01199 [chloroplast] + 0.0106965 prot_G01588 [chloroplast] + 0.0170967 prot_G01639 [chloroplast] + 0.0033811 prot_G01664 [chloroplast] + 0.0266649 prot_G01696 [chloroplast] + 0.0144323 prot_P56761 [chloroplast] + 0.00342562 prot_P56779 [chloroplast] + 0.00150243 prot_P56781 [chloroplast] + 0.0025454 prot_P56782 [chloroplast] + 0.00239724 prot_P56790 [chloroplast] + 0.00163125 prot_P60129 [chloroplast] + 0.00139477 prot_P61839 [chloroplast] + 0.00161446 prot_P62095 [chloroplast] + 0.00152104 prot_P62100 [chloroplast] + 0.00138054 prot_P62109 [chloroplast] + 0.00172321 prot_P62113 [chloroplast] => O2, oxygen [chloroplast] + 4 H+, proton [thylakoidLumen] + 2 Plastoquinol-9 [chloroplast]
   Genes: ATTanz_1_CG10360 and ATTanz_1_CG10590 and ATTanz_1_CG10930 and ATTanz_1_CG11260 and ATTanz_1_1G15490 and ATTanz_1_1G42390 and ATTanz_1_1G59910 and ATTanz_1_1G70640 and ATTanz_1_2G14190 and ATTanz_1_2G29960 and ATTanz_1_3G30260 and ATTanz_1_3G46540 and ATTanz_1_4G14150 and AtCg00070 and AtCg00080 and AtCg00220 and AtCg00270 and AtCg00300 and AtCg00550 and AtCg00560 and AtCg00570 and AtCg00580 and AtCg00690 and AtCg00700

3590. photosystem II, EC 1.10.3.9
   2 H2O, water [chloroplast] + 4 H+, proton [chloroplast] + 4 Photon [chloroplast] + 2 Plastoquinone-9 [chloroplast] + 0.00847227 prot_G00024 [chloroplast] + 0.00585607 prot_G00137 [chloroplast] + 0.00852701 prot_G00232 [chloroplast] + 0.0043989 prot_G00284 [chloroplast] + 0.00411388 prot_G00503 [chloroplast] + 0.00354605 prot_G00579 [chloroplast] + 0.00334461 prot_G00816 [chloroplast] + 0.00721216 prot_G01079 [chloroplast] + 0.0106338 prot_G01365 [chloroplast] + 0.0106965 prot_G01588 [chloroplast] + 0.0170967 prot_G01673 [chloroplast] + 0.0266649 prot_G01696 [chloroplast] + 0.0033811 prot_G01740 [chloroplast] + 0.0144323 prot_P56761 [chloroplast] + 0.00342562 prot_P56779 [chloroplast] + 0.00150243 prot_P56781 [chloroplast] + 0.0025454 prot_P56782 [chloroplast] + 0.00239724 prot_P56790 [chloroplast] + 0.00163125 prot_P60129 [chloroplast] + 0.00139477 prot_P61839 [chloroplast] + 0.00161446 prot_P62095 [chloroplast] + 0.00152104 prot_P62100 [chloroplast] + 0.00138054 prot_P62109 [chloroplast] + 0.00172321 prot_P62113 [chloroplast] => O2, oxygen [chloroplast] + 4 H+, proton [thylakoidLumen] + 2 Plastoquinol-9 [chloroplast]
   Genes: ATTanz_1_CG10360 and ATTanz_1_CG10590 and ATTanz_1_CG11160 and ATTanz_1_CG11250 and ATTanz_1_1G15490 and ATTanz_1_1G42390 and ATTanz_1_1G59910 and ATTanz_1_1G70640 and ATTanz_1_2G14190 and ATTanz_1_2G29960 and ATTanz_1_3G30260 and ATTanz_1_4G28350 and ATTanz_1_5G66040 and AtCg00070 and AtCg00080 and AtCg00220 and AtCg00270 and AtCg00300 and AtCg00550 and AtCg00560 and AtCg00570 and AtCg00580 and AtCg00690 and AtCg00700

3591. photosystem II, EC 1.10.3.9
   2 H2O, water [chloroplast] + 4 H+, proton [chloroplast] + 4 Photon [chloroplast] + 2 Plastoquinone-9 [chloroplast] + 0.00847227 prot_G00024 [chloroplast] + 0.00585607 prot_G00137 [chloroplast] + 0.00852701 prot_G00232 [chloroplast] + 0.0043989 prot_G00284 [chloroplast] + 0.00411388 prot_G00503 [chloroplast] + 0.00354605 prot_G00579 [chloroplast] + 0.0105973 prot_G00800 [chloroplast] + 0.00334461 prot_G00816 [chloroplast] + 0.00747528 prot_G01199 [chloroplast] + 0.0162694 prot_G01576 [chloroplast] + 0.0106965 prot_G01588 [chloroplast] + 0.0266649 prot_G01696 [chloroplast] + 0.0033811 prot_G01722 [chloroplast] + 0.0144323 prot_P56761 [chloroplast] + 0.00342562 prot_P56779 [chloroplast] + 0.00150243 prot_P56781 [chloroplast] + 0.0025454 prot_P56782 [chloroplast] + 0.00239724 prot_P56790 [chloroplast] + 0.00163125 prot_P60129 [chloroplast] + 0.00139477 prot_P61839 [chloroplast] + 0.00161446 prot_P62095 [chloroplast] + 0.00152104 prot_P62100 [chloroplast] + 0.00138054 prot_P62109 [chloroplast] + 0.00172321 prot_P62113 [chloroplast] => O2, oxygen [chloroplast] + 4 H+, proton [thylakoidLumen] + 2 Plastoquinol-9 [chloroplast]
   Genes: ATTanz_1_CG10360 and ATTanz_1_CG10590 and ATTanz_1_CG10730 and ATTanz_1_CG11460 and ATTanz_1_1G15490 and ATTanz_1_1G42390 and ATTanz_1_1G59910 and ATTanz_1_1G70640 and ATTanz_1_2G14190 and ATTanz_1_2G29960 and ATTanz_1_3G30260 and ATTanz_1_3G46540 and ATTanz_1_4G14150 and AtCg00070 and AtCg00080 and AtCg00220 and AtCg00270 and AtCg00300 and AtCg00550 and AtCg00560 and AtCg00570 and AtCg00580 and AtCg00690 and AtCg00700

3592. photosystem II, EC 1.10.3.9
   2 H2O, water [chloroplast] + 4 H+, proton [chloroplast] + 4 Photon [chloroplast] + 2 Plastoquinone-9 [chloroplast] + 0.00847227 prot_G00024 [chloroplast] + 0.00585607 prot_G00137 [chloroplast] + 0.00852701 prot_G00232 [chloroplast] + 0.0043989 prot_G00284 [chloroplast] + 0.00411388 prot_G00503 [chloroplast] + 0.00354605 prot_G00579 [chloroplast] + 0.0105973 prot_G00800 [chloroplast] + 0.00334461 prot_G00816 [chloroplast] + 0.00747528 prot_G01199 [chloroplast] + 0.0162694 prot_G01576 [chloroplast] + 0.0118793 prot_G01589 [chloroplast] + 0.0033811 prot_G01684 [chloroplast] + 0.0266649 prot_G01698 [chloroplast] + 0.0144323 prot_P56761 [chloroplast] + 0.00342562 prot_P56779 [chloroplast] + 0.00150243 prot_P56781 [chloroplast] + 0.0025454 prot_P56782 [chloroplast] + 0.00239724 prot_P56790 [chloroplast] + 0.00163125 prot_P60129 [chloroplast] + 0.00139477 prot_P61839 [chloroplast] + 0.00161446 prot_P62095 [chloroplast] + 0.00152104 prot_P62100 [chloroplast] + 0.00138054 prot_P62109 [chloroplast] + 0.00172321 prot_P62113 [chloroplast] => O2, oxygen [chloroplast] + 4 H+, proton [thylakoidLumen] + 2 Plastoquinol-9 [chloroplast]
   Genes: ATTanz_1_CG10300 and ATTanz_1_CG10540 and ATTanz_1_CG10730 and ATTanz_1_CG11570 and ATTanz_1_1G15490 and ATTanz_1_1G42390 and ATTanz_1_1G59910 and ATTanz_1_1G70640 and ATTanz_1_2G14190 and ATTanz_1_2G29960 and ATTanz_1_3G30260 and ATTanz_1_3G46540 and ATTanz_1_4G14150 and AtCg00070 and AtCg00080 and AtCg00220 and AtCg00270 and AtCg00300 and AtCg00550 and AtCg00560 and AtCg00570 and AtCg00580 and AtCg00690 and AtCg00700

3593. photosystem II, EC 1.10.3.9
   2 H2O, water [chloroplast] + 4 H+, proton [chloroplast] + 4 Photon [chloroplast] + 2 Plastoquinone-9 [chloroplast] + 0.00847227 prot_G00024 [chloroplast] + 0.00585607 prot_G00137 [chloroplast] + 0.00852701 prot_G00232 [chloroplast] + 0.0043989 prot_G00284 [chloroplast] + 0.00411388 prot_G00503 [chloroplast] + 0.00354605 prot_G00579 [chloroplast] + 0.0105973 prot_G00800 [chloroplast] + 0.00334461 prot_G00816 [chloroplast] + 0.00747528 prot_G01199 [chloroplast] + 0.0118793 prot_G01589 [chloroplast] + 0.0170967 prot_G01673 [chloroplast] + 0.0033811 prot_G01740 [chloroplast] + 0.014829 prot_G01779 [chloroplast] + 0.0144323 prot_P56761 [chloroplast] + 0.00342562 prot_P56779 [chloroplast] + 0.00150243 prot_P56781 [chloroplast] + 0.0025454 prot_P56782 [chloroplast] + 0.00239724 prot_P56790 [chloroplast] + 0.00163125 prot_P60129 [chloroplast] + 0.00139477 prot_P61839 [chloroplast] + 0.00161446 prot_P62095 [chloroplast] + 0.00152104 prot_P62100 [chloroplast] + 0.00138054 prot_P62109 [chloroplast] + 0.00172321 prot_P62113 [chloroplast] => O2, oxygen [chloroplast] + 4 H+, proton [thylakoidLumen] + 2 Plastoquinol-9 [chloroplast]
   Genes: ATTanz_1_CG10300 and ATTanz_1_CG10430 and ATTanz_1_CG11160 and ATTanz_1_CG11250 and ATTanz_1_1G15490 and ATTanz_1_1G42390 and ATTanz_1_1G59910 and ATTanz_1_1G70640 and ATTanz_1_2G14190 and ATTanz_1_2G29960 and ATTanz_1_3G30260 and ATTanz_1_3G46540 and ATTanz_1_4G14150 and AtCg00070 and AtCg00080 and AtCg00220 and AtCg00270 and AtCg00300 and AtCg00550 and AtCg00560 and AtCg00570 and AtCg00580 and AtCg00690 and AtCg00700

3594. photosystem II, EC 1.10.3.9
   2 H2O, water [chloroplast] + 4 H+, proton [chloroplast] + 4 Photon [chloroplast] + 2 Plastoquinone-9 [chloroplast] + 0.00847227 prot_G00024 [chloroplast] + 0.00585607 prot_G00137 [chloroplast] + 0.00852701 prot_G00232 [chloroplast] + 0.0043989 prot_G00284 [chloroplast] + 0.00411388 prot_G00503 [chloroplast] + 0.00354605 prot_G00579 [chloroplast] + 0.0105973 prot_G00800 [chloroplast] + 0.00334461 prot_G00816 [chloroplast] + 0.00747528 prot_G01199 [chloroplast] + 0.0118793 prot_G01589 [chloroplast] + 0.0033811 prot_G01664 [chloroplast] + 0.0170967 prot_G01717 [chloroplast] + 0.014829 prot_G01779 [chloroplast] + 0.0144323 prot_P56761 [chloroplast] + 0.00342562 prot_P56779 [chloroplast] + 0.00150243 prot_P56781 [chloroplast] + 0.0025454 prot_P56782 [chloroplast] + 0.00239724 prot_P56790 [chloroplast] + 0.00163125 prot_P60129 [chloroplast] + 0.00139477 prot_P61839 [chloroplast] + 0.00161446 prot_P62095 [chloroplast] + 0.00152104 prot_P62100 [chloroplast] + 0.00138054 prot_P62109 [chloroplast] + 0.00172321 prot_P62113 [chloroplast] => O2, oxygen [chloroplast] + 4 H+, proton [thylakoidLumen] + 2 Plastoquinol-9 [chloroplast]
   Genes: ATTanz_1_CG10300 and ATTanz_1_CG10430 and ATTanz_1_CG11150 and ATTanz_1_CG11260 and ATTanz_1_1G15490 and ATTanz_1_1G42390 and ATTanz_1_1G59910 and ATTanz_1_1G70640 and ATTanz_1_2G14190 and ATTanz_1_2G29960 and ATTanz_1_3G30260 and ATTanz_1_3G46540 and ATTanz_1_4G14150 and AtCg00070 and AtCg00080 and AtCg00220 and AtCg00270 and AtCg00300 and AtCg00550 and AtCg00560 and AtCg00570 and AtCg00580 and AtCg00690 and AtCg00700

3595. photosystem II, EC 1.10.3.9
   2 H2O, water [chloroplast] + 4 H+, proton [chloroplast] + 4 Photon [chloroplast] + 2 Plastoquinone-9 [chloroplast] + 0.00847227 prot_G00024 [chloroplast] + 0.00585607 prot_G00137 [chloroplast] + 0.00852701 prot_G00232 [chloroplast] + 0.0043989 prot_G00284 [chloroplast] + 0.00411388 prot_G00503 [chloroplast] + 0.00354605 prot_G00579 [chloroplast] + 0.0105973 prot_G00800 [chloroplast] + 0.00334461 prot_G00816 [chloroplast] + 0.00747528 prot_G01199 [chloroplast] + 0.0170967 prot_G01673 [chloroplast] + 0.0266649 prot_G01698 [chloroplast] + 0.0118793 prot_G01706 [chloroplast] + 0.0033811 prot_G01740 [chloroplast] + 0.0144323 prot_P56761 [chloroplast] + 0.00342562 prot_P56779 [chloroplast] + 0.00150243 prot_P56781 [chloroplast] + 0.0025454 prot_P56782 [chloroplast] + 0.00239724 prot_P56790 [chloroplast] + 0.00163125 prot_P60129 [chloroplast] + 0.00139477 prot_P61839 [chloroplast] + 0.00161446 prot_P62095 [chloroplast] + 0.00152104 prot_P62100 [chloroplast] + 0.00138054 prot_P62109 [chloroplast] + 0.00172321 prot_P62113 [chloroplast] => O2, oxygen [chloroplast] + 4 H+, proton [thylakoidLumen] + 2 Plastoquinol-9 [chloroplast]
   Genes: ATTanz_1_CG10190 and ATTanz_1_CG10540 and ATTanz_1_CG11160 and ATTanz_1_CG11250 and ATTanz_1_1G15490 and ATTanz_1_1G42390 and ATTanz_1_1G59910 and ATTanz_1_1G70640 and ATTanz_1_2G14190 and ATTanz_1_2G29960 and ATTanz_1_3G30260 and ATTanz_1_3G46540 and ATTanz_1_4G14150 and AtCg00070 and AtCg00080 and AtCg00220 and AtCg00270 and AtCg00300 and AtCg00550 and AtCg00560 and AtCg00570 and AtCg00580 and AtCg00690 and AtCg00700

3596. photosystem II, EC 1.10.3.9
   2 H2O, water [chloroplast] + 4 H+, proton [chloroplast] + 4 Photon [chloroplast] + 2 Plastoquinone-9 [chloroplast] + 0.00847227 prot_G00024 [chloroplast] + 0.00585607 prot_G00137 [chloroplast] + 0.00852701 prot_G00232 [chloroplast] + 0.0043989 prot_G00284 [chloroplast] + 0.00411388 prot_G00503 [chloroplast] + 0.00354605 prot_G00579 [chloroplast] + 0.0105973 prot_G00800 [chloroplast] + 0.00334461 prot_G00816 [chloroplast] + 0.00747528 prot_G01199 [chloroplast] + 0.0033811 prot_G01664 [chloroplast] + 0.0266649 prot_G01698 [chloroplast] + 0.0118793 prot_G01706 [chloroplast] + 0.0170967 prot_G01717 [chloroplast] + 0.0144323 prot_P56761 [chloroplast] + 0.00342562 prot_P56779 [chloroplast] + 0.00150243 prot_P56781 [chloroplast] + 0.0025454 prot_P56782 [chloroplast] + 0.00239724 prot_P56790 [chloroplast] + 0.00163125 prot_P60129 [chloroplast] + 0.00139477 prot_P61839 [chloroplast] + 0.00161446 prot_P62095 [chloroplast] + 0.00152104 prot_P62100 [chloroplast] + 0.00138054 prot_P62109 [chloroplast] + 0.00172321 prot_P62113 [chloroplast] => O2, oxygen [chloroplast] + 4 H+, proton [thylakoidLumen] + 2 Plastoquinol-9 [chloroplast]
   Genes: ATTanz_1_CG10190 and ATTanz_1_CG10540 and ATTanz_1_CG11150 and ATTanz_1_CG11260 and ATTanz_1_1G15490 and ATTanz_1_1G42390 and ATTanz_1_1G59910 and ATTanz_1_1G70640 and ATTanz_1_2G14190 and ATTanz_1_2G29960 and ATTanz_1_3G30260 and ATTanz_1_3G46540 and ATTanz_1_4G14150 and AtCg00070 and AtCg00080 and AtCg00220 and AtCg00270 and AtCg00300 and AtCg00550 and AtCg00560 and AtCg00570 and AtCg00580 and AtCg00690 and AtCg00700

3597. photosystem II, EC 1.10.3.9
   2 H2O, water [chloroplast] + 4 H+, proton [chloroplast] + 4 Photon [chloroplast] + 2 Plastoquinone-9 [chloroplast] + 0.00847227 prot_G00024 [chloroplast] + 0.00585607 prot_G00137 [chloroplast] + 0.00852701 prot_G00232 [chloroplast] + 0.0043989 prot_G00284 [chloroplast] + 0.00411388 prot_G00503 [chloroplast] + 0.00354605 prot_G00579 [chloroplast] + 0.0105973 prot_G00800 [chloroplast] + 0.00334461 prot_G00816 [chloroplast] + 0.00747528 prot_G01199 [chloroplast] + 0.0118793 prot_G01575 [chloroplast] + 0.0033811 prot_G01636 [chloroplast] + 0.0266649 prot_G01698 [chloroplast] + 0.0170967 prot_G01731 [chloroplast] + 0.0144323 prot_P56761 [chloroplast] + 0.00342562 prot_P56779 [chloroplast] + 0.00150243 prot_P56781 [chloroplast] + 0.0025454 prot_P56782 [chloroplast] + 0.00239724 prot_P56790 [chloroplast] + 0.00163125 prot_P60129 [chloroplast] + 0.00139477 prot_P61839 [chloroplast] + 0.00161446 prot_P62095 [chloroplast] + 0.00152104 prot_P62100 [chloroplast] + 0.00138054 prot_P62109 [chloroplast] + 0.00172321 prot_P62113 [chloroplast] => O2, oxygen [chloroplast] + 4 H+, proton [thylakoidLumen] + 2 Plastoquinol-9 [chloroplast]
   Genes: ATTanz_1_CG10110 and ATTanz_1_CG10540 and ATTanz_1_CG11040 and ATTanz_1_CG11450 and ATTanz_1_1G15490 and ATTanz_1_1G42390 and ATTanz_1_1G59910 and ATTanz_1_1G70640 and ATTanz_1_2G14190 and ATTanz_1_2G29960 and ATTanz_1_3G30260 and ATTanz_1_3G46540 and ATTanz_1_4G14150 and AtCg00070 and AtCg00080 and AtCg00220 and AtCg00270 and AtCg00300 and AtCg00550 and AtCg00560 and AtCg00570 and AtCg00580 and AtCg00690 and AtCg00700

3598. photosystem II, EC 1.10.3.9
   2 H2O, water [chloroplast] + 4 H+, proton [chloroplast] + 4 Photon [chloroplast] + 2 Plastoquinone-9 [chloroplast] + 0.00847227 prot_G00024 [chloroplast] + 0.00585607 prot_G00137 [chloroplast] + 0.00852701 prot_G00232 [chloroplast] + 0.0043989 prot_G00284 [chloroplast] + 0.00411388 prot_G00503 [chloroplast] + 0.00354605 prot_G00579 [chloroplast] + 0.0105973 prot_G00800 [chloroplast] + 0.00334461 prot_G00816 [chloroplast] + 0.00747528 prot_G01199 [chloroplast] + 0.0118793 prot_G01575 [chloroplast] + 0.0170967 prot_G01601 [chloroplast] + 0.0266649 prot_G01698 [chloroplast] + 0.0033811 prot_G01722 [chloroplast] + 0.0144323 prot_P56761 [chloroplast] + 0.00342562 prot_P56779 [chloroplast] + 0.00150243 prot_P56781 [chloroplast] + 0.0025454 prot_P56782 [chloroplast] + 0.00239724 prot_P56790 [chloroplast] + 0.00163125 prot_P60129 [chloroplast] + 0.00139477 prot_P61839 [chloroplast] + 0.00161446 prot_P62095 [chloroplast] + 0.00152104 prot_P62100 [chloroplast] + 0.00138054 prot_P62109 [chloroplast] + 0.00172321 prot_P62113 [chloroplast] => O2, oxygen [chloroplast] + 4 H+, proton [thylakoidLumen] + 2 Plastoquinol-9 [chloroplast]
   Genes: ATTanz_1_CG10110 and ATTanz_1_CG10540 and ATTanz_1_CG11030 and ATTanz_1_CG11460 and ATTanz_1_1G15490 and ATTanz_1_1G42390 and ATTanz_1_1G59910 and ATTanz_1_1G70640 and ATTanz_1_2G14190 and ATTanz_1_2G29960 and ATTanz_1_3G30260 and ATTanz_1_3G46540 and ATTanz_1_4G14150 and AtCg00070 and AtCg00080 and AtCg00220 and AtCg00270 and AtCg00300 and AtCg00550 and AtCg00560 and AtCg00570 and AtCg00580 and AtCg00690 and AtCg00700

3599. photosystem II, EC 1.10.3.9
   2 H2O, water [chloroplast] + 4 H+, proton [chloroplast] + 4 Photon [chloroplast] + 2 Plastoquinone-9 [chloroplast] + 0.00847227 prot_G00024 [chloroplast] + 0.00585607 prot_G00137 [chloroplast] + 0.00852701 prot_G00232 [chloroplast] + 0.0043989 prot_G00284 [chloroplast] + 0.00411388 prot_G00503 [chloroplast] + 0.00354605 prot_G00579 [chloroplast] + 0.0105973 prot_G00800 [chloroplast] + 0.00334461 prot_G00816 [chloroplast] + 0.00747528 prot_G01199 [chloroplast] + 0.0118793 prot_G01575 [chloroplast] + 0.0170967 prot_G01601 [chloroplast] + 0.0033811 prot_G01684 [chloroplast] + 0.014829 prot_G01779 [chloroplast] + 0.0144323 prot_P56761 [chloroplast] + 0.00342562 prot_P56779 [chloroplast] + 0.00150243 prot_P56781 [chloroplast] + 0.0025454 prot_P56782 [chloroplast] + 0.00239724 prot_P56790 [chloroplast] + 0.00163125 prot_P60129 [chloroplast] + 0.00139477 prot_P61839 [chloroplast] + 0.00161446 prot_P62095 [chloroplast] + 0.00152104 prot_P62100 [chloroplast] + 0.00138054 prot_P62109 [chloroplast] + 0.00172321 prot_P62113 [chloroplast] => O2, oxygen [chloroplast] + 4 H+, proton [thylakoidLumen] + 2 Plastoquinol-9 [chloroplast]
   Genes: ATTanz_1_CG10110 and ATTanz_1_CG10430 and ATTanz_1_CG11030 and ATTanz_1_CG11570 and ATTanz_1_1G15490 and ATTanz_1_1G42390 and ATTanz_1_1G59910 and ATTanz_1_1G70640 and ATTanz_1_2G14190 and ATTanz_1_2G29960 and ATTanz_1_3G30260 and ATTanz_1_3G46540 and ATTanz_1_4G14150 and AtCg00070 and AtCg00080 and AtCg00220 and AtCg00270 and AtCg00300 and AtCg00550 and AtCg00560 and AtCg00570 and AtCg00580 and AtCg00690 and AtCg00700